One subsystem of AGORA2 Clostridioides difficile 6503, a genome-scale metabolic model of Clostridioides difficile 6503, version 2.01: 9 reactions and 5 genes.

reaction | equation | compartment | EC | gene rule | PMID
Balsalazide Microbiota azo-reduction (NAD) | Balsalazide + 2 H+ + 2 NADH <=> 5-Aminosalicylic Acid (Mesalamine) + 4-Aminobenzoyl-Beta-Alanine + 2 NAD+ | cytosol | - | 691160.5.1346_3.peg | -
Olsalazine Microbiota azo-reduction (NAD) | 2 H+ + 2 NADH + Olsalazine <=> 2 5-Aminosalicylic Acid (Mesalamine) + 2 NAD+ | cytosol | - | 691160.5.1346_3.peg | -
Sulfasalazine Microbiota azo-reduction (NAD) | 3 H+ + 2 NADH + Sulfasalazine <=> 5-Aminosalicylic Acid (Mesalamine) + 2 NAD+ + Sulfapyridine | cytosol | - | 691160.5.1346_3.peg | -
Chloramphenicol Microbiota nitroreduction | Chloramphenicol + H+ + NADPH <=> H2O + NADP+ + Nitrosochloramphenicol | cytosol | - | 691160.5.43.peg or 691160.5.534.peg | -
Clonazepam Microbiota nitroreduction | Clonazepam + 3 H+ + 3 NADPH <=> 7-Aminoclonazepam + 2 H2O + 3 NADP+ | cytosol | - | 691160.5.43.peg or 691160.5.534.peg | -
Cytidine Deaminase (Gemcitabine) | Gemcitabine + H2O + H+ => 2,2-Difluorodeoxyuridine + Ammonium | cytosol | - | 691160.5.417.peg or 691160.5.903.peg | -
Neoprontosil Microbiota azo-reduction (NAD) | 5 H+ + 5 NADH + Neoprontosil + 2 Ammonium <=> 4 H2O + 5 NAD+ + 3 Sulfanilamide | cytosol | - | 691160.5.1346_3.peg | -
Prontosil Microbiota azo-reduction (NAD) | 2 H+ + 2 NADH + Prontosil <=> 2 NAD+ + Sulfanilamide + 1,2,4-Triaminobenzene | cytosol | - | 691160.5.1346_3.peg | -
Nitrazepam Microbiota nitroreduction | 3 H+ + 3 NADPH + Nitrazepam, Benzalin, Neozepam <=> 7-Amino Nitrozepam + 2 H2O + 3 NADP+ | cytosol | - | 691160.5.43.peg or 691160.5.534.peg | -

Subsystem: Drug metabolism